Arginine and proline metabolism in an organism or community that the file does not name
Subsystem of SRR9219862.asm1 (Gibbons-Lab/2021_microbiome_course_data), a genome-scale metabolic model of an organism or community that the file does not name. It holds 58 reactions and 56 genes.
The model file names no subsystems; reactions are grouped by the subsystem or pathway that their identifiers have in BiGG, VMH, KEGG or MetaCyc, so a group may be only a fragment of its pathway.

1. Acetylornithine deacetylase, EC 3.5.1.14, 3.5.1.16
   N2-Acetyl-L-ornithine + H2O => Acetate + Ornithine  (cytosol)
   Genes: k141_358_34 or k141_358_42

2. Ornithine carbamoyltransferase, EC 2.1.3.3
   Carbamoyl phosphate + Ornithine <=> L-Citrulline + H+ + Phosphate  (cytosol)
   Genes: k141_435_92

3. Argininosuccinate synthase, EC 6.3.4.5
   L-Aspartate + ATP + L-Citrulline => AMP + N(omega)-(L-Arginino)succinate + H+ + Diphosphate  (cytosol)
   Genes: k141_358_37 or k141_992_116

4. Argininosuccinate lyase, EC 4.3.2.1
   N(omega)-(L-Arginino)succinate <=> L-Arginine + Fumarate  (cytosol)
   Genes: k141_358_37 or k141_992_116

5. Arginine decarboxylase, EC 4.1.1.19
   L-Arginine + H+ => Agmatine + CO2  (cytosol)
   Genes: k141_330_135 or k141_595_94

6. Agmatinase, EC 3.5.3.11
   Agmatine + H2O => Putrescine + Urea  (cytosol)
   Genes: k141_595_92

7. Putrescine Transaminase, EC 2.6.1.29, 2.6.1.82
   2-Oxoglutarate + Putrescine => 4-Aminobutanal + L-Glutamate  (cytosol)
   Genes: k141_1212_123 or k141_992_31

8. Aminobutyraldehyde dehydrogenase, EC 1.2.1.-, 1.2.1.19, 1.2.1.3
   4-Aminobutanal + H2O + NAD+ => 4-Aminobutanoate + 2 H+ + NADH  (cytosol)
   Genes: k141_399_13 or k141_399_36 or k141_402_28 or k141_41_36 or k141_902_170

9. 4-aminobutyrate transaminase, EC 2.6.1.19
   4-Aminobutanoate + 2-Oxoglutarate => L-Glutamate + Succinic semialdehyde  (cytosol)
   Genes: k141_1212_123 or k141_902_168

10. N-acetylglutamate synthase, EC 2.3.1.1
   Acetyl-CoA + L-Glutamate => N-Acetyl-L-glutamate + CoA + H+  (cytosol)
   Genes: k141_399_9 or k141_806_4

11. Acetylglutamate kinase, EC 2.7.2.8
   N-Acetyl-L-glutamate + ATP => N-Acetyl-L-glutamyl 5-phosphate + ADP  (cytosol)
   Genes: k141_358_36

12. N-acetyl-g-glutamyl-phosphate reductase, EC 1.2.1.38
   N-Acetyl-L-glutamate 5-semialdehyde + NADP+ + Phosphate <=> N-Acetyl-L-glutamyl 5-phosphate + H+ + NADPH  (cytosol)
   Genes: k141_358_35

13. Acetylornithine transaminase, EC 2.6.1.11
   N2-Acetyl-L-ornithine + 2-Oxoglutarate <=> N-Acetyl-L-glutamate 5-semialdehyde + L-Glutamate  (cytosol)
   Genes: k141_1212_123 or k141_715_22 or k141_902_168 or k141_992_31

14. N-acetylornithine deacetylase
   N-Acetyl-L-glutamate 5-semialdehyde + H2O => Acetate + L-Glutamate 5-semialdehyde  (cytosol)
   Genes: k141_358_34

15. L-glutamate 5-semialdehyde dehydratase (spontaneous)
   L-Glutamate 5-semialdehyde => 1-Pyrroline-5-carboxylate + H2O + H+  (cytosol)
   Genes: none (spontaneous)

16. 1-pyrroline-5-carboxylate dehydrogenase, EC 1.2.1.88, 1.5.1.12
   1-Pyrroline-5-carboxylate + 2 H2O + NAD+ => L-Glutamate + H+ + NADH  (cytosol)
   Genes: k141_588_73

17. Glutamate 5-kinase, EC 2.7.2.11
   ATP + L-Glutamate => ADP + L-Glutamate 5-phosphate  (cytosol)
   Genes: k141_912_28 or k141_912_29

18. Glutamate-5-semialdehyde dehydrogenase, EC 1.2.1.41
   L-Glutamate 5-phosphate + H+ + NADPH => L-Glutamate 5-semialdehyde + NADP+ + Phosphate  (cytosol)
   Genes: k141_912_29

19. Ornithine transaminase, EC 2.6.1.13
   2-Oxoglutarate + Ornithine <=> L-Glutamate 5-semialdehyde + L-Glutamate  (cytosol)
   Genes: k141_715_22 or k141_902_168 or k141_992_31

20. 2-keto-4-methylthiobutyrate transamination, EC 2.6.1.5, 2.6.1.57
   2-keto-4-methylthiobutyrate + L-Glutamate => 2-Oxoglutarate + L-Methionine  (cytosol)
   Genes: k141_330_54

21. L erythro 4 Hydroxyglutamate2 oxoglutarate aminotransferase, EC 2.6.1.23
   2-Oxoglutarate + L erythro 4 Hydroxyglutamate => 4 Hydroxy 2 oxoglutarate + L-Glutamate  (cytosol)
   Genes: k141_1080_55 or k141_285_11 or k141_330_54 or k141_399_18 or k141_588_4 or k141_834_22

22. Succinylornithine transaminase, EC 2.6.1.81
   2-Oxoglutarate + N2-Succinyl-L-ornithine => L-Glutamate + N2-Succinyl-L-glutamate 5-semialdehyde  (cytosol)
   Genes: k141_715_22 or k141_902_168

23. Succinylglutamic semialdehyde dehydrogenase, EC 1.2.1.71
   H2O + NAD+ + N2-Succinyl-L-glutamate 5-semialdehyde => 2 H+ + NADH + N2-Succinyl-L-glutamate  (cytosol)
   Genes: k141_902_170

24. Succinylglutamate desuccinylase, EC 3.5.1.96
   H2O + N2-Succinyl-L-glutamate => L-Glutamate + Succinate  (cytosol)
   Genes: k141_902_172

25. Glutamate 5 semialdehyde dehydrogenase, EC 1.2.1.41
   L-Glutamate 5-phosphate + H+ + NADH => L-Glutamate 5-semialdehyde + NAD+ + Phosphate  (cytosol)
   Genes: k141_912_29

26. Pyrroline-5-carboxylate reductase, EC 1.5.1.2
   1-Pyrroline-5-carboxylate + 2 H+ + NADPH => NADP+ + L-Proline  (cytosol)
   Genes: k141_75_20

27. Proline dehydrogenase, EC 1.5.-.-, 1.5.99.8
   FAD + L-Proline => 1-Pyrroline-5-carboxylate + FADH2 + H+  (cytosol)
   Genes: k141_588_73

28. Pyrroline-5-carboxylate reductase(nadh), EC 1.5.1.2, 1.5.99.8
   1-Pyrroline-5-carboxylate + 2 H+ + NADH => NAD+ + L-Proline  (cytosol)
   Genes: k141_75_20

29. Proline dehydrogenase (q8)
   L-Proline + Ubiquinone-8 => 1-Pyrroline-5-carboxylate + H+ + Ubiquinol-8  (cytosol)
   Genes: k141_588_73

30. PROR
   L-Proline <=> D-Proline + H+  (cytosol)

31. Succinate-semialdehyde dehydrogenase (NAD), EC 1.2.1.16, 1.2.1.24
   H2O + NAD+ + Succinic semialdehyde => 2 H+ + NADH + Succinate  (cytosol)
   Genes: k141_1208_2 or k141_1212_124 or k141_587_9 or k141_992_74

32. Succinate-semialdehyde dehydrogenase (NADP), EC 1.2.1.16, 1.2.1.79
   H2O + NADP+ + Succinic semialdehyde => 2 H+ + NADPH + Succinate  (cytosol)
   Genes: k141_1080_184 or k141_1208_2 or k141_1212_124 or k141_399_36 or k141_587_9

33. Spermidine synthase, EC 2.5.1.16
   S-Adenosylmethioninamine + Putrescine => 5-Methylthioadenosine + H+ + Spermidine  (cytosol)
   Genes: k141_783_11

34. Methylthioadenosine nucleosidase, EC 3.2.2.16, 3.2.2.9
   5-Methylthioadenosine + H2O => 5-Methylthio-D-ribose + Adenine  (cytosol)
   Genes: k141_783_50

35. 5-methylthioribose kinase, EC 2.7.1.100
   5-Methylthio-D-ribose + ATP => 5-Methylthio-5-deoxy-D-ribose 1-phosphate + ADP + H+  (cytosol)
   Genes: k141_586_26

36. 5-methylthioribose-1-phosphate isomerase, EC 5.3.1.23
   5-Methylthio-5-deoxy-D-ribose 1-phosphate <=> 5-Methylthio-5-deoxy-D-ribulose 1-phosphate  (cytosol)
   Genes: k141_586_25 or k141_586_26

37. 5-Methylthio-5-deoxy-D-ribulose 1-phosphate dehydratase, EC 4.2.1.109
   5-Methylthio-5-deoxy-D-ribulose 1-phosphate => 2,3-diketo-5-methylthio-1-phosphopentane + H2O  (cytosol)

38. Glutathionylspermidine synthetase, EC 6.3.1.8, 6.3.1.9
   ATP + Reduced glutathione + Spermidine => ADP + Glutathionylspermidine + H+ + Phosphate  (cytosol)
   Genes: k141_901_16

39. Glutathionylspermidine amidase, EC 3.5.1.-, 3.5.1.78
   Glutathionylspermidine + H2O => Reduced glutathione + Spermidine  (cytosol)
   Genes: k141_901_16

40. Arginine racemase
   L-Arginine <=> D-Arginine  (cytosol)
   Genes: k141_330_53

41. Arginine succinyltransferase, EC 2.3.1.109
   L-Arginine + Succinyl-CoA => CoA + H+ + N2-Succinyl-L-arginine  (cytosol)
   Genes: k141_902_169

42. Succinylarginine dihydrolase, EC 3.5.3.23
   2 H2O + 2 H+ + N2-Succinyl-L-arginine => CO2 + 2 Ammonium + N2-Succinyl-L-ornithine  (cytosol)
   Genes: k141_902_171

43. Ornithine carbamoyltransferase  catabolic
   L-Citrulline + H+ + Phosphate => Carbamoyl phosphate + Ornithine  (cytosol)
   Genes: k141_435_92

44. Ornithine Decarboxylase, EC 4.1.1.17
   H+ + Ornithine => CO2 + Putrescine  (cytosol)
   Genes: k141_595_119 or k141_806_25 or k141_834_101

45. Adenosylmethionine decarboxylase, EC 4.1.1.50
   S-Adenosyl-L-methionine + H+ => S-Adenosylmethioninamine + CO2  (cytosol)
   Genes: k141_783_10

46. Aminopeptidase (pro-gly)
   H2O + L-Prolinylglycine => Glycine + L-Proline  (cytosol)
   Genes: k141_1046_1 or k141_1080_300 or k141_588_8 or k141_912_23

47. Arginine decarboxylase, EC 4.1.1.19
   L-Arginine + H+ => Agmatine + CO2  (periplasm)
   Genes: k141_595_94

48. Carbamoyl-phosphate synthase (glutamine-hydrolysing), EC 6.3.5.5
   2 ATP + L-Glutamine + H2O + Bicarbonate => 2 ADP + Carbamoyl phosphate + L-Glutamate + 2 H+ + Phosphate  (cytosol)
   Genes: k141_337_21 or k141_337_22 or k141_435_89 or (k141_337_21 and k141_337_22)

49. Oxoarginine decarboxylase, EC 4.1.1.75
   2-Oxoarginine + H+ => CO2 + 4-Guanidinobutanal  (cytosol)

50. 4 Guanidinobutanoate, EC 1.2.1.54
   4-Guanidinobutanal + H2O + NAD+ => 4 Guanidinobutanoate + 2 H+ + NADH  (cytosol)
   Genes: k141_402_28

51. 4-Guanidinobutanoate amidinohydrolase, EC 3.5.3.7
   4 Guanidinobutanoate + H2O => 4-Aminobutanoate + Urea  (cytosol)
   Genes: k141_595_92

52. L hydroxyproline reductase  NAD, EC 1.5.1.12, 1.5.1.2
   L 1 Pyrroline 3 hydroxy 5 carboxylate + 2 H+ + NADH => Trans 4 Hydroxy L proline + NAD+  (cytosol)
   Genes: k141_75_20

53. L hydroxyproline reductase  NADP, EC 1.5.1.12, 1.5.1.2
   L 1 Pyrroline 3 hydroxy 5 carboxylate + 2 H+ + NADPH <=> Trans 4 Hydroxy L proline + NADP+  (cytosol)
   Genes: k141_75_20

54. Trans-4-Hydroxy-L-proline:NAD+ 5-oxidoreductase Arginine and proline metabolism EC:1.5.1.2, EC 1.5.1.12
   Trans 4 Hydroxy L proline + NAD+ <=> L 1 Pyrroline 3 hydroxy 5 carboxylate + 2 H+ + NADH  (cytosol)
   Genes: k141_588_73

55. L-1-pyrroline-3-hydroxy-5-carboxylate dehydrogenase, EC 1.2.1.88, 1.5.1.12
   L 1 Pyrroline 3 hydroxy 5 carboxylate + 2 H2O + NAD+ => L erythro 4 Hydroxyglutamate + H+ + NADH  (cytosol)
   Genes: k141_588_73

56. PY5CCR
   L 1 Pyrroline 3 hydroxy 5 carboxylate + NADH + 2 H+ => Trans 4 Hydroxy L proline + NAD+  (cytosol)
   Genes: k141_75_20

57. PY5CCR2
   L 1 Pyrroline 3 hydroxy 5 carboxylate + NADPH + 2 H+ => Trans 4 Hydroxy L proline + NADP+  (cytosol)
   Genes: k141_75_20

58. PY5CDHE
   L 1 Pyrroline 3 hydroxy 5 carboxylate + 2 H2O + NADP+ => L erythro 4 Hydroxyglutamate + H+ + NADPH  (cytosol)
   Genes: k141_588_73